Others in Bacteroides finegoldii DSM 17565
Subsystem of AGORA 1.03 Bacteroides finegoldii DSM 17565, a genome-scale metabolic model of Bacteroides finegoldii DSM 17565. It holds 3 reactions and 2 genes.

1. NADPH protein-disulfide oxidoreductase (PRODTHLOX)
   NADP+ + Protein dithiol <-> H+ + NADPH + Protein disulfide  (cytosol)
   Genes: 483215.6.peg.2496

2. RE3351C
   5-Hydroxyisourate + H2O <-> (R)-Allantoin + CO2  (cytosol)

3. Peptide-methionine thioredoxin-disulfide S-oxidoreductase (TRDOXOX)
   H2O + Peptide-L-methionine + Oxidized thioredoxin <-> Peptide-L-methionine (R)-S-oxide + Reduced thioredoxin  (cytosol)
   Genes: 483215.6.peg.3340

Genes: 483215.6.peg.2496, 483215.6.peg.3340